Pathway: Fatty acid degradation - Lysinibacillus sp. RS11
KEGG pathway lyr00071
Organism: Lysinibacillus sp. RS11 (Prokaryotes > Bacteria > Bacilli > Lysinibacillus)
Genes are placed on KEGG's reference pathway by orthology. The organism may not use every step.
Only part of this genome's gene assignments is listed here.
Class: Metabolism > Lipid metabolism

Reactions:
Palmitoyl-CoA => trans-Hexadec-2-enoyl-CoA. Palmitoyl-CoA + FAD <=> trans-Hexadec-2-enoyl-CoA + FADH2 (R01279, EC 1.3.8.8). Catalysed by long-chain-acyl-CoA dehydrogenase: AB9L17_02020.
3-Oxopalmitoyl-CoA <=> Tetradecanoyl-CoA + Acetyl-CoA. Tetradecanoyl-CoA + Acetyl-CoA <=> CoA + 3-Oxopalmitoyl-CoA (R03991, EC 2.3.1.16). Catalysed by acetyl-CoA acyltransferase: AB9L17_20180.
Tetradecanoyl-CoA => trans-Tetradec-2-enoyl-CoA. Tetradecanoyl-CoA + FAD <=> trans-Tetradec-2-enoyl-CoA + FADH2 (R03990, EC 1.3.8.8). Catalysed by long-chain-acyl-CoA dehydrogenase: AB9L17_02020.
3-Oxotetradecanoyl-CoA <=> Lauroyl-CoA + Acetyl-CoA. Lauroyl-CoA + Acetyl-CoA <=> CoA + 3-Oxotetradecanoyl-CoA (R03858, EC 2.3.1.16). Catalysed by acetyl-CoA acyltransferase: AB9L17_20180.
Lauroyl-CoA => 2-trans-Dodecenoyl-CoA. Lauroyl-CoA + FAD <=> 2-trans-Dodecenoyl-CoA + FADH2 (R03857, EC 1.3.8.8). Catalysed by long-chain-acyl-CoA dehydrogenase: AB9L17_02020.
3-Oxododecanoyl-CoA <=> Decanoyl-CoA + Acetyl-CoA. Decanoyl-CoA + Acetyl-CoA <=> CoA + 3-Oxododecanoyl-CoA (R04742, EC 2.3.1.16). Catalysed by acetyl-CoA acyltransferase: AB9L17_20180.
Decanoyl-CoA => trans-Dec-2-enoyl-CoA. Decanoyl-CoA + FAD <=> trans-Dec-2-enoyl-CoA + FADH2 (R04754, EC 1.3.8.8). Catalysed by long-chain-acyl-CoA dehydrogenase: AB9L17_02020.
3-Oxodecanoyl-CoA <=> Octanoyl-CoA + Acetyl-CoA. Octanoyl-CoA + Acetyl-CoA <=> CoA + 3-Oxodecanoyl-CoA (R03778, EC 2.3.1.16). Catalysed by acetyl-CoA acyltransferase: AB9L17_20180.
Octanoyl-CoA => trans-Oct-2-enoyl-CoA. Octanoyl-CoA + FAD <=> trans-Oct-2-enoyl-CoA + FADH2 (R03777, EC 1.3.8.8). Catalysed by long-chain-acyl-CoA dehydrogenase: AB9L17_02020.
3-Oxooctanoyl-CoA <=> Hexanoyl-CoA + Acetyl-CoA. Hexanoyl-CoA + Acetyl-CoA <=> CoA + 3-Oxooctanoyl-CoA (R04747, EC 2.3.1.16). Catalysed by acetyl-CoA acyltransferase: AB9L17_20180.
Hexanoyl-CoA => trans-Hex-2-enoyl-CoA. Hexanoyl-CoA + FAD <=> trans-Hex-2-enoyl-CoA + FADH2 (R04751, EC 1.3.8.8). Catalysed by long-chain-acyl-CoA dehydrogenase: AB9L17_02020.
3-Oxohexanoyl-CoA <=> Butanoyl-CoA + Acetyl-CoA. Acetyl-CoA + Butanoyl-CoA <=> CoA + 3-Oxohexanoyl-CoA (R01177, EC 2.3.1.16). Catalysed by acetyl-CoA acyltransferase: AB9L17_20180.
Acetoacetyl-CoA <=> Acetyl-CoA. 2 Acetyl-CoA <=> CoA + Acetoacetyl-CoA (R00238, EC 2.3.1.16). Catalysed by acetyl-CoA acyltransferase: AB9L17_20180.
Hexadecanoic acid <=> Palmitoyl-CoA. ATP + Hexadecanoic acid + CoA <=> AMP + Palmitoyl-CoA + Diphosphate (R01280, EC 6.2.1.3). Catalysed by long-chain-fatty-acid---CoA ligase: AB9L17_20900.
Primary alcohol <=> Aldehyde. Primary alcohol + NAD+ <=> Aldehyde + NADH + H+ (R00623, EC 1.1.1.1). Catalysed by alcohol dehydrogenase: AB9L17_18110.

Modules complete in this genome:
beta-Oxidation, acyl-CoA synthesis (M00086)
beta-Oxidation (M00087)
